# Cardiolipin Biosynthesis CL(i-14:0/16:0/16:0/i-22:0) (SMP0687120)

Organism: Rattus norvegicus
Category: Metabolite Pathway / Metabolic
Propagated by homology from SMP0235657

## Summary
Cardiolipin (CL) is an important component of the inner mitochondrial membrane where it constitutes about 20% of the total lipid composition. It is essential for the optimal function of numerous enzymes that are involved in mitochondrial energy metabolism (Wikipedia). Cardiolipin biosynthesis occurs mainly in the mitochondria, but there also exists an alternative synthesis route for CDP-diacylglycerol that takes place in the endoplasmic reticulum. This second route may supplement this pathway. All membrane-localized enzymes are coloured dark green in the image. First, dihydroxyacetone phosphate (or glycerone phosphate) from glycolysis is used by the cytosolic enzyme glycerol-3-phosphate dehydrogenase [NAD(+)] to synthesize sn-glycerol 3-phosphate. Second, the mitochondrial outer membrane enzyme glycerol-3-phosphate acyltransferase esterifies an acyl-group to the sn-1 position of sn-glycerol 3-phosphate to form 1-acyl-sn-glycerol 3-phosphate (lysophosphatidic acid or LPA). Third, the enzyme 1-acyl-sn-glycerol-3-phosphate acyltransferase converts LPA into phosphatidic acid (PA or 1,2-diacyl-sn-glycerol 3-phosphate) by esterifying an acyl-group to the sn-2 position of the glycerol backbone. PA is then transferred to the inner mitochondrial membrane to continue cardiolipin synthesis. Fourth, magnesium-dependent phosphatidate cytidylyltransferase catalyzes the conversion of PA into CDP-diacylglycerol. Fifth, CDP-diacylglycerol--glycerol-3-phosphate 3-phosphatidyltransferase synthesizes phosphatidylglycerophosphate (PGP). Sixth, phosphatidylglycerophosphatase and protein-tyrosine phosphatase dephosphorylates PGP to form phosphatidylglycerol (PG). Last, cardiolipin synthase catalyzes the synthesis of cardiolipin by transferring a phosphatidyl group from a second CDP-diacylglycerol to PG. It requires a divalent metal cation cofactor.

## References
PMID 15057822, PMID 22673903, PMID 15489334, PMID 15632090